KBase model GCF_000014385.1: Pentose phosphate pathway
Organism: Oenococcus oeni PSU-1
13 reactions and 16 genes.
The model file names no subsystems; reactions are grouped by the subsystem or pathway that their identifiers have in BiGG, VMH, KEGG or MetaCyc, so a group may be only a fragment of its pathway.

1. ATP:D-ribose 5-phosphotransferase, EC 2.7.1.15
   ATP + D-Ribose <=> ADP + H+ + ribose-5-phosphate  (cytosol)
   Genes: OEOE_RS07100 and OEOE_RS07775
   KEGG R01051

2. D-ribose-5-phosphate aldose-ketose-isomerase, EC 5.3.1.6
   ribose-5-phosphate <=> D-Ribulose5-phosphate  (cytosol)
   Genes: OEOE_RS07770 and OEOE_RS00750
   KEGG R01056

3. D-Ribulose-5-phosphate 3-epimerase, EC 5.1.3.1
   D-Ribulose5-phosphate <=> D-Xylulose5-phosphate  (cytosol)
   Genes: OEOE_RS03785
   KEGG R01529

4. D-Xylulose 5-phosphate D-glyceraldehyde-3-phosphate-lyase (adding phosphate; acetyl-phosphate-forming), EC 4.1.2.22, 4.1.2.9
   Phosphate + D-Xylulose5-phosphate => H2O + Glyceraldehyde3-phosphate + Acetylphosphate  (cytosol)
   Genes: OEOE_RS05700 and OEOE_RS08740
   KEGG R01621

5. Sedoheptulose-7-phosphate:D-glyceraldehyde-3-phosphate glycolaldehyde transferase, EC 2.2.1.1
   Glyceraldehyde3-phosphate + Sedoheptulose7-phosphate <=> ribose-5-phosphate + D-Xylulose5-phosphate  (cytosol)
   Genes: OEOE_RS07140
   KEGG R01641

6. ATP:D-ribose-5-phosphate diphosphotransferase, EC 2.7.6.1
   ATP + ribose-5-phosphate <=> AMP + H+ + PRPP  (cytosol)
   Genes: OEOE_RS00755
   KEGG R01049

7. D-arabino-hex-3-ulose-6-phosphate formaldehyde-lyase (D-ribulose-5-phosphate-forming), EC 4.1.2.43
   Formaldehyde + D-Ribulose5-phosphate <=> D-arabino-6-Phospho-hex-3-ulose  (cytosol)
   Genes: OEOE_RS00610
   KEGG R05338

8. ATP:2-dehydro-3-deoxy-D-gluconate 6-phosphotransferase, EC 2.7.1.178, 2.7.1.45
   ATP + 2-keto-3-deoxygluconate <=> ADP + H+ + 2-Keto-3-deoxy-6-phosphogluconate  (cytosol)
   Genes: OEOE_RS00605
   KEGG R01541

9. Deoxyribokinase, EC 2.7.1.15
   ADP + H+ + deoxyribose-5-phosphate <=> ATP + Thyminose  (cytosol)
   Genes: OEOE_RS07100 and OEOE_RS07775
   KEGG R02750

10. ATP:D-Gluconate 6-phosphotransferase, EC 2.7.1.12
   ATP + GLCN <=> ADP + H+ + 6-Phospho-D-gluconate  (cytosol)
   Genes: OEOE_RS06850
   KEGG R01737

11. 6-Phospho-D-gluconate:NADP+ 2-oxidoreductase (decarboxylating), EC 1.1.1.351, 1.1.1.44
   NADP + 6-Phospho-D-gluconate => NADPH + CO2 + D-Ribulose5-phosphate  (cytosol)
   Genes: OEOE_RS07345 and OEOE_RS04275
   KEGG R01528

12. beta-D-Glucose-6-phosphate:NADP+ 1-oxoreductase, EC 1.1.1.49
   NADP + beta-D-Glucose 6-phosphate <=> NADPH + H+ + 6-phospho-D-glucono-1-5-lactone  (cytosol)
   Genes: OEOE_RS00625
   KEGG R02736

13. 6-Phospho-D-glucono-1,5-lactone lactonohydrolase, EC 3.1.1.31
   H2O + 6-phospho-D-glucono-1-5-lactone => H+ + 6-Phospho-D-gluconate  (cytosol)
   Genes: OEOE_RS05570
   KEGG R02035